Staphylococcus aureus infection - Staphylococcus aureus subsp. aureus Mu50 (MRSA/VISA)
KEGG pathway sav05150
Organism: Staphylococcus aureus subsp. aureus Mu50 (MRSA/VISA) (Prokaryotes > Bacteria > Bacilli > Staphylococcus)
Projected from a reference pathway through KEGG orthologs, so not all of it need apply to this organism.
Class: Human Diseases > Infectious disease: bacterial

Staphylococcus aureus can cause multiple forms of infections ranging from superficial skin infections to food poisoning and life-threatening infections. The organism has several ways to divert the effectiveness of the immune system: secreting immune modulating proteins that inhibit complement activation and neutrophil chemotaxis or lysis, modulating the sensitivity to cationic antimicrobial peptides (such as defensin) by increasing the positive net charge of its cytoplasmic membrane, and expression of superantigens that prevent development of a normal immune response or cause an emetic response when ingested.

Genes
- clfB (SAV2630): Clumping factor B [K14192]
- SAV1130: cell surface protein [K14193]
- sdrC (SAV0561): Ser-Asp rich fibrinogen-binding, bone sialoprotein-binding protein [K14194]
- sdrD (SAV0562): Ser-Asp rich fibrinogen-binding, bone sialoprotein-binding protein [K14194]
- sdrE (SAV0563): Ser-Asp rich fibrinogen-binding, bone sialoprotein-binding protein [K14194]
- SAV2496: hypothetical protein [K14195]
- SAV2497: similar to accumulation-associated protein (truncated) [K14195]
- spa (SAV0111): Immunoglobulin G binding protein A precursor [K14196]
- sbi (SAV2418): IgG-binding protein [K14197]
- sak (SAV1944): staphylokinase precursor [K14198]
- SAV0229: hypothetical protein [K14199]
- SAV1159: fibrinogen-binding protein precursor [K14199]
- SAV1942: hypothetical protein [K14199]
- SAV1158: Fibrinogen-binding protein precursor [K14200]
- fnb (SAV0811): fibrinogen-binding protein [K14201]
- set11 (SAV0426): exotoxin 11 [K23586]
- SAV1156: hypothetical protein [K14203]
- set10 (SAV0425): exotoxin 10 [K23587]
- set15 (SAV0433): exotoxin 15 [K23587]
- SAV0981: hypothetical protein [K14204]
- SAV1938: truncated map-w protein [K14204]
- vraF (SAV0661): ABC transporter ATP-binding protein [K19079]
- vraG (SAV0662): ABC transporter permease [K19080]
- dltA (SAV0932): D-alanine-D-alanyl carrier protein ligase [K03367; EC 6.1.1.13]
- dltB (SAV0933): DltB membrane protein [K03739]
- dltC (SAV0934): D-alanyl carrier protein [K14188; EC 6.1.1.13]
- dltD (SAV0935): poly #glycerophosphate chain D-alanine transfer protein [K03740]
- fmtC (SAV1360): oxacillin resistance-related FmtC protein [K14205; EC 2.3.2.3]
- aur (SAV2637): zinc metalloproteinase aureolysin [K01401; EC 3.4.24.29]
- lukD (SAV1819): leukotoxin F-subunit [K11038]
- lukE (SAV1820): leukotoxin S-subunit [K11038]
- SAV2004: hypothetical protein [K11038]
- SAV2005: hypothetical protein [K11038]
- hlgA (SAV2419): gamma-hemolysin chain II precursor [K11038]
- hlgC (SAV2420): gamma-hemolysin component C [K11038]
- hlgB (SAV2421): gamma-hemolysin component B [K11038]
- SAV1602: hypothetical protein [K11040]
- seg (SAV1824): extracellular enterotoxin type G precursor [K11040]
- sen (SAV1825): enterotoxin [K11040]
- yent2 (SAV1826): enterotoxin [K11040]
- yent1 (SAV1827): enterotoxin [K11040]
- sei (SAV1828): extracellular enterotoxin type I precursor [K11040]
- sem (SAV1829): enterotoxin [K11040]
- seo (SAV1830): enterotoxin [K11040]
- sep (SAV1948): enterotoxin P [K11040]
- sel (SAV2008): extracellular enterotoxin L [K11040]
- sec3 (SAV2009): enterotoxin typeC3 [K11040]
- tst (SAV2011): toxic shock syndrome toxin-1 [K11043]
- SAV1173: conserved hypothetical protein [K11041]
